Linoleate metabolism in Homo sapiens
Subsystem of blankName (saracardoso/Metabolic_Models), a genome-scale metabolic model of Homo sapiens. It holds 29 reactions and 61 genes.

1. MAR02439, EC 1.13.11.45
   linoleate + O2 => 11-HpODE  (cytosol)
   Evidence: PMID 11686005
   KEGG R05718; MetaNetX MNXR103889

2. MAR02440, EC 1.13.11.12, 1.13.11.33
   linoleate + O2 => 13(S)-HPODE  (cytosol)
   Genes: ALOX15 or ALOX15B
   KEGG R03626; MetaNetX MNXR101097

3. MAR02441, EC 1.11.1.9
   13(S)-HPODE + H+ + NADPH => 13(S)-HODE + H2O + NADP+  (cytosol)
   Genes: GPX7 or PRDX6 or GPX8 or GPX4 or GPX2 or GPX6 or GPX3 or GPX5 or GPX1

4. MAR02442
   13(S)-HPODE + H2O => 4-hydroperoxy-2-nonenal + nonanoic acid  (cytosol)
   Evidence: PMID 11408659, 11686005
   MetaNetX MNXR103890 Closed in the default model.

5. MAR02453
   4-hydroperoxy-2-nonenal => 4-oxo-2-nonenal + H2O  (cytosol)
   Evidence: PMID 11408659, 11686005
   MetaNetX MNXR103656 Closed in the default model.

6. MAR02443
   13(S)-HPODE + ferricytochrome C + H+ <=> 13-oxy-radical-octadecadienoate + ferrocytochrome C + H2O  (cytosol)

7. MAR02445
   12,13-epoxylinoleic acid-radical <=> 13-oxy-radical-octadecadienoate  (cytosol)
   Evidence: PMID 11742529

8. MAR02447
   12,13-epoxy-9-alkoxy-(10E)-octadecenoate + ferricytochrome C + H2O <=> 12,13-epoxy-9-hydroperoxy-(10E)-octadecenoate + ferrocytochrome C + H+  (cytosol)

9. MAR02446
   12,13-epoxy-9-hydroperoxy-(10E)-octadecenoate + monodehydroascorbate <=> 12,13-epoxylinoleic acid-radical + ascorbate + O2  (cytosol)
   Evidence: PMID 11742529

10. MAR02455, EC 1.14.14.1
   H+ + linoleate + NADPH + O2 => 9(10)-EpOME + H2O + NADP+  (cytosol)
   Genes: CYP3A43 or CYP2D6 or CYP3A5 or CYP2C18 or CYP2E1 or CYP2J2 or CYP19A1 or CYP1B1 or CYP2C9 or CYP2C8 or CYP1A1 or CYP1A2 or CYP4B1 or CYP2U1 or CYP3A4 or CYP3A7 or CYP2C19 or CYP2S1 or CYP4F11 or CYP4Z1 or CYP4F12 or CYP4X1 or CYP4F8 or CYP2B6 or CYP2F1 or CYP2A13 or CYP2A7 or CYP2A6
   KEGG R07055; MetaNetX MNXR110765

11. MAR02459, EC 3.3.2.9, 3.3.2.10
   9(10)-EpOME + H2O <=> 9,10-hydroxyoctadec-12(Z)-enoate  (cytosol)
   Genes: EPHX2 or EPHX1
   Evidence: PMID 10933884
   KEGG R07122; MetaNetX MNXR103854

12. MAR02463, EC 2.4.1.17
   10-hydroxy-octadec-(12Z)-enoate-9-beta-D-glucuronide + H+ + UDP <=> 9,10-hydroxyoctadec-12(Z)-enoate + UDP-glucuronate  (cytosol)
   Genes: UGT2B10 or UGT2A3 or UGT2B28 or UGT3A1 or UGT2B4 or UGT1A6 or UGT3A2 or UGT2B7 or UGT2A1 or UGT2B15 or UGT2B17 or UGT2B11 or UGT1A5 or UGT1A9 or UGT1A1 or UGT1A8 or UGT1A10 or UGT1A3 or UGT1A7 or UGT1A4
   Evidence: PMID 10933884

13. MAR02467, EC 2.4.1.17
   12,13-hydroxyoctadec-9(z)-enoate + UDP-glucuronate <=> 12-hydroxy-13-O-D-glucuronoside-octadec-(9Z)-enoate + H+ + UDP  (cytosol)
   Genes: UGT2B10 or UGT2A3 or UGT2B28 or UGT3A1 or UGT2B4 or UGT1A6 or UGT3A2 or UGT2B7 or UGT2A1 or UGT2B15 or UGT2B17 or UGT2B11 or UGT1A5 or UGT1A9 or UGT1A1 or UGT1A8 or UGT1A10 or UGT1A3 or UGT1A7 or UGT1A4
   Evidence: PMID 10933884

14. MAR02469, EC 2.4.1.17
   12,13-hydroxyoctadec-9(z)-enoate + UDP-glucuronate <=> 12-O-D-glucuronoside-13-hydroxyoctadec-(9Z)-enoate + H+ + UDP  (cytosol)
   Genes: UGT2B10 or UGT2A3 or UGT2B28 or UGT3A1 or UGT2B4 or UGT1A6 or UGT3A2 or UGT2B7 or UGT2A1 or UGT2B15 or UGT2B17 or UGT2B11 or UGT1A5 or UGT1A9 or UGT1A1 or UGT1A8 or UGT1A10 or UGT1A3 or UGT1A7 or UGT1A4
   Evidence: PMID 10933884

15. MAR02456, EC 1.14.14.1
   H+ + linoleate + NADPH + O2 => 9(10)-EpOME + H2O + NADP+  (endoplasmic reticulum)
   Genes: CYP3A43 or CYP2D6 or CYP3A5 or CYP2C18 or CYP2E1 or CYP2J2 or CYP19A1 or CYP1B1 or CYP2C9 or CYP2C8 or CYP1A1 or CYP1A2 or CYP4B1 or CYP2U1 or CYP3A4 or CYP3A7 or CYP2C19 or CYP2S1 or CYP4F11 or CYP4Z1 or CYP4F12 or CYP4X1 or CYP4F8 or CYP2B6 or CYP2F1 or CYP2A13 or CYP2A7 or CYP2A6
   KEGG R07055; MetaNetX MNXR110765

16. MAR02460, EC 3.3.2.9, 3.3.2.10
   9(10)-EpOME + H2O <=> 9,10-hydroxyoctadec-12(Z)-enoate  (endoplasmic reticulum)
   Genes: EPHX2 or EPHX1
   Evidence: PMID 10933884
   KEGG R07122; MetaNetX MNXR103854

17. MAR02464, EC 2.4.1.17
   9,10-hydroxyoctadec-12(Z)-enoate + UDP-glucuronate => 10-hydroxy-octadec-(12Z)-enoate-9-beta-D-glucuronide + H+ + UDP  (endoplasmic reticulum)
   Genes: UGT2B10 or UGT2A3 or UGT2B28 or UGT3A1 or UGT2B4 or UGT1A6 or UGT3A2 or UGT2B7 or UGT2A1 or UGT2B15 or UGT2B17 or UGT2B11 or UGT1A5 or UGT1A9 or UGT1A1 or UGT1A8 or UGT1A10 or UGT1A3 or UGT1A7 or UGT1A4
   Evidence: PMID 10933884
   MetaNetX MNXR103859

18. MAR02457, EC 1.14.14.1
   H+ + linoleate + NADPH + O2 => 12(13)-EpOME + H2O + NADP+  (cytosol)
   Genes: CYP3A43 or CYP2D6 or CYP3A5 or CYP2C18 or CYP2E1 or CYP2J2 or CYP19A1 or CYP1B1 or CYP2C9 or CYP2C8 or CYP1A1 or CYP1A2 or CYP4B1 or CYP2U1 or CYP3A4 or CYP3A7 or CYP2C19 or CYP2S1 or CYP4F11 or CYP4Z1 or CYP4F12 or CYP4X1 or CYP4F8 or CYP2B6 or CYP2F1 or CYP2A13 or CYP2A7 or CYP2A6
   KEGG R07056; MetaNetX MNXR110766

19. MAR02465, EC 3.3.2.9, 3.3.2.10
   12(13)-EpOME + H2O <=> 12,13-hydroxyoctadec-9(z)-enoate  (cytosol)
   Genes: EPHX2 or EPHX1
   Evidence: PMID 10933884
   MetaNetX MNXR103853

20. MAR02458, EC 1.14.14.1
   H+ + linoleate + NADPH + O2 => 12(13)-EpOME + H2O + NADP+  (endoplasmic reticulum)
   Genes: CYP3A43 or CYP2D6 or CYP3A5 or CYP2C18 or CYP2E1 or CYP2J2 or CYP19A1 or CYP1B1 or CYP2C9 or CYP2C8 or CYP1A1 or CYP1A2 or CYP4B1 or CYP2U1 or CYP3A4 or CYP3A7 or CYP2C19 or CYP2S1 or CYP4F11 or CYP4Z1 or CYP4F12 or CYP4X1 or CYP4F8 or CYP2B6 or CYP2F1 or CYP2A13 or CYP2A7 or CYP2A6
   KEGG R07056; MetaNetX MNXR110766

21. MAR02466, EC 3.3.2.9, 3.3.2.10
   12(13)-EpOME + H2O <=> 12,13-hydroxyoctadec-9(z)-enoate  (endoplasmic reticulum)
   Genes: EPHX2 or EPHX1
   Evidence: PMID 10933884
   MetaNetX MNXR103853

22. MAR02468, EC 2.4.1.17
   12,13-hydroxyoctadec-9(z)-enoate + UDP-glucuronate => 12-hydroxy-13-O-D-glucuronoside-octadec-(9Z)-enoate + H+ + UDP  (endoplasmic reticulum)
   Genes: UGT2B10 or UGT2A3 or UGT2B28 or UGT3A1 or UGT2B4 or UGT1A6 or UGT3A2 or UGT2B7 or UGT2A1 or UGT2B15 or UGT2B17 or UGT2B11 or UGT1A5 or UGT1A9 or UGT1A1 or UGT1A8 or UGT1A10 or UGT1A3 or UGT1A7 or UGT1A4
   Evidence: PMID 10933884
   MetaNetX MNXR103855

23. MAR02470, EC 2.4.1.17
   12,13-hydroxyoctadec-9(z)-enoate + UDP-glucuronate => 12-O-D-glucuronoside-13-hydroxyoctadec-(9Z)-enoate + H+ + UDP  (endoplasmic reticulum)
   Genes: UGT2B10 or UGT2A3 or UGT2B28 or UGT3A1 or UGT2B4 or UGT1A6 or UGT3A2 or UGT2B7 or UGT2A1 or UGT2B15 or UGT2B17 or UGT2B11 or UGT1A5 or UGT1A9 or UGT1A1 or UGT1A8 or UGT1A10 or UGT1A3 or UGT1A7 or UGT1A4
   Evidence: PMID 10933884
   MetaNetX MNXR103858

24. MAR02449
   12,13-epoxy-9-alkoxy-(10E)-octadecenoate + H2O => 9,10-12,13-diepoxy-octadecanoate + hydroxide  (cytosol)
   Evidence: PMID 11686005, 11408659

25. MAR02450
   9,10-12,13-diepoxy-octadecanoate + O2 => 1-hydroperoxy-8-carboxyoctyl-3,4-epoxynon-(2E)-enyl-ether  (cytosol)
   Evidence: PMID 11686005, 11408659

26. MAR02451
   1-hydroperoxy-8-carboxyoctyl-3,4-epoxynon-(2E)-enyl-ether => 4-oxo-2-nonenal + azelaic acid + 3 H+  (cytosol)
   Evidence: PMID 11686005, 11408659
   MetaNetX MNXR103893 Closed in the default model.

27. MAR02452
   1-hydroperoxy-8-carboxyoctyl-3,4-epoxynon-(2E)-enyl-ether <=> 3,4-epoxynonanal + azelaic acid + H+  (cytosol)
   Evidence: PMID 11686005, 11408659
   MetaNetX MNXR103892

28. MAR02454
   3,4-epoxynonanal <=> 4-hydroxy-2-nonenal  (cytosol)
   Evidence: PMID 11686005, 11408659
   MetaNetX MNXR103891

29. RE3410C (MAR03830), EC 4.2.1.17
   9,10-12,13-diepoxy-octadecanoate => 12,13-epoxy-9-alkoxy-(10E)-octadecenoate + H+  (cytosol)
   Evidence: PMID 11408659, 11686005 Closed in the default model.

Genes: ALOX15, ALOX15B, GPX7, PRDX6, GPX8, GPX4, GPX2, GPX6, GPX3, GPX5, GPX1, CYP3A43, CYP2D6, CYP3A5, CYP2C18, CYP2E1, CYP2J2, CYP19A1, CYP1B1, CYP2C9, CYP2C8, CYP1A1, CYP1A2, CYP4B1, CYP2U1, CYP3A4, CYP3A7, CYP2C19, CYP2S1, CYP4F11, CYP4Z1, CYP4F12, CYP4X1, CYP4F8, CYP2B6, CYP2F1, CYP2A13, CYP2A7, CYP2A6, EPHX2, EPHX1, UGT2B10, UGT2A3, UGT2B28, UGT3A1, UGT2B4, UGT1A6, UGT3A2, UGT2B7, UGT2A1, UGT2B15, UGT2B17, UGT2B11, UGT1A5, UGT1A9, UGT1A1, UGT1A8, UGT1A10, UGT1A3, UGT1A7, UGT1A4